A KEGG organism pathway
Organism: Sphingomonas abietis (Prokaryotes > Bacteria > Alphaproteobacteria > Sphingomonas) (part 1 of 2)
Derived from the reference map by orthology, which does not show that the pathway is active here.

Reaction sequence 1 (genes listed for only part of it):
Step 1: Malonyl-[acyl-carrier protein] => Malonyl-[acp] methyl ester. Reaction R09543. No gene is listed for this step.
Step 2: Malonyl-[acp] methyl ester => 3-Ketoglutaryl-[acp] methyl ester. Malonyl-[acp] methyl ester + Malonyl-[acyl-carrier protein] <=> 3-Ketoglutaryl-[acp] methyl ester + CO2 + Acyl-carrier protein (R10115, EC 2.3.1.179). Catalysed by 3-oxoacyl-[acyl-carrier-protein] synthase II: fabF (PBT88_12835).
Step 3: 3-Ketoglutaryl-[acp] methyl ester => 3-Hydroxyglutaryl-[acp] methyl ester. 3-Ketoglutaryl-[acp] methyl ester + NADPH + H+ <=> 3-Hydroxyglutaryl-[acp] methyl ester + NADP+ (R10116, EC 1.1.1.100). Catalysed by 3-oxoacyl-[acyl-carrier protein] reductase: PBT88_05255, PBT88_11000, PBT88_11070, fabG (PBT88_12850).
Step 4: 3-Hydroxyglutaryl-[acp] methyl ester => Enoylglutaryl-[acp] methyl ester. 3-Hydroxyglutaryl-[acp] methyl ester <=> Enoylglutaryl-[acp] methyl ester + H2O (R10117, EC 4.2.1.59). Catalysed by 3-hydroxyacyl-[acyl-carrier-protein] dehydratase: fabZ (PBT88_08835).
Step 5: Enoylglutaryl-[acp] methyl ester => Glutaryl-[acp] methyl ester. Enoylglutaryl-[acp] methyl ester + NADPH + H+ <=> Glutaryl-[acp] methyl ester + NADP+ (R10118, EC 1.3.1.10). Catalysed by enoyl-[acyl-carrier protein] reductase I: fabI (PBT88_02710).
Step 6: Glutaryl-[acp] methyl ester => 3-Ketopimeloyl-[acp] methyl ester. Glutaryl-[acp] methyl ester + Malonyl-[acyl-carrier protein] <=> 3-Ketopimeloyl-[acp] methyl ester + CO2 + Acyl-carrier protein (R10119, EC 2.3.1.179). Catalysed by 3-oxoacyl-[acyl-carrier-protein] synthase II: fabF.
Step 7: 3-Ketopimeloyl-[acp] methyl ester => 3-Hydroxypimeloyl-[acp] methyl ester. 3-Ketopimeloyl-[acp] methyl ester + NADPH + H+ <=> 3-Hydroxypimeloyl-[acp] methyl ester + NADP+ (R10120, EC 1.1.1.100). Catalysed by 3-oxoacyl-[acyl-carrier protein] reductase: PBT88_05255, PBT88_11000, PBT88_11070, fabG.
Step 8: 3-Hydroxypimeloyl-[acp] methyl ester => Enoylpimeloyl-[acp] methyl ester. 3-Hydroxypimeloyl-[acp] methyl ester <=> Enoylpimeloyl-[acp] methyl ester + H2O (R10121, EC 4.2.1.59). Catalysed by 3-hydroxyacyl-[acyl-carrier-protein] dehydratase: fabZ.
Step 9: Enoylpimeloyl-[acp] methyl ester => Pimeloyl-[acyl-carrier protein] methyl ester. Enoylpimeloyl-[acp] methyl ester + NADPH + H+ <=> Pimeloyl-[acyl-carrier protein] methyl ester + NADP+ (R10122, EC 1.3.1.10). Catalysed by enoyl-[acyl-carrier protein] reductase I: fabI.
Step 10: Pimeloyl-[acyl-carrier protein] methyl ester => Pimeloyl-[acyl-carrier protein]. Pimeloyl-[acyl-carrier protein] methyl ester + H2O <=> Pimeloyl-[acyl-carrier protein] + Methanol (R09725, EC 3.1.1.85). Catalysed by pimeloyl-[acyl-carrier protein] methyl ester esterase: PBT88_03975.

Reaction sequence 2 (genes listed for only part of it):
Step 1: GTP => Formamidopyrimidine nucleoside triphosphate. GTP + H2O <=> Formamidopyrimidine nucleoside triphosphate (R00428, EC 3.5.4.16). Catalysed by GTP cyclohydrolase IA: folE (PBT88_13315).
Step 2: Formamidopyrimidine nucleoside triphosphate => 2,5-Diaminopyrimidine nucleoside triphosphate. Formamidopyrimidine nucleoside triphosphate + H2O <=> 2,5-Diaminopyrimidine nucleoside triphosphate + Formate (R05046, EC 3.5.4.16). Catalysed by GTP cyclohydrolase IA: folE.
Step 3: 2,5-Diaminopyrimidine nucleoside triphosphate <=> 2,5-Diamino-6-(5'-triphosphoryl-3',4'-trihydroxy-2'-oxopentyl)-amino-4-oxopyrimidine (R05048, EC 3.5.4.16). Catalysed by GTP cyclohydrolase IA: folE.
Step 4: 2,5-Diamino-6-(5'-triphosphoryl-3',4'-trihydroxy-2'-oxopentyl)-amino-4-oxopyrimidine => 7,8-Dihydroneopterin 3'-triphosphate. 7,8-Dihydroneopterin 3'-triphosphate + H2O <=> 2,5-Diamino-6-(5'-triphosphoryl-3',4'-trihydroxy-2'-oxopentyl)-amino-4-oxopyrimidine (R04639, EC 3.5.4.16). Catalysed by GTP cyclohydrolase IA: folE.
Step 5: 7,8-Dihydroneopterin 3'-triphosphate => Dihydroneopterin phosphate. Reaction R04638. No gene is listed for this step.
Step 6: Dihydroneopterin phosphate => 7,8-Dihydroneopterin. Reaction R04621. No gene is listed for this step.
  Alternative to steps 5-6: 7,8-Dihydroneopterin 3'-triphosphate => 7,8-Dihydroneopterin. 7,8-Dihydroneopterin 3'-triphosphate + 3 H2O <=> 7,8-Dihydroneopterin + 3 Orthophosphate (R04620, EC 3.1.3.1). Catalysed by alkaline phosphatase D: family.
Step 7: 7,8-Dihydroneopterin => 6-(Hydroxymethyl)-7,8-dihydropterin. 7,8-Dihydroneopterin <=> Glycolaldehyde + 6-(Hydroxymethyl)-7,8-dihydropterin (R03504, EC 4.1.2.25). Catalysed by 7,8-dihydroneopterin aldolase/epimerase/oxygenase: PBT88_18935.
Step 8: 6-(Hydroxymethyl)-7,8-dihydropterin => 6-Hydroxymethyl-7,8-dihydropterin diphosphate. ATP + 6-(Hydroxymethyl)-7,8-dihydropterin <=> AMP + 6-Hydroxymethyl-7,8-dihydropterin diphosphate (R03503, EC 2.7.6.3). Catalysed by 2-amino-4-hydroxy-6-hydroxymethyldihydropteridine diphosphokinase: folK (PBT88_05105).
Step 9: From the product of step 7: 6-(Hydroxymethyl)-7,8-dihydropterin => Dihydropteroate. 6-(Hydroxymethyl)-7,8-dihydropterin + 4-Aminobenzoate <=> Dihydropteroate + H2O (R03066, EC 2.5.1.15). Catalysed by dihydropteroate synthase: folP (PBT88_13155).
Step 10: From the product of step 8: 6-Hydroxymethyl-7,8-dihydropterin diphosphate => Dihydropteroate. 6-Hydroxymethyl-7,8-dihydropterin diphosphate + 4-Aminobenzoate <=> Diphosphate + Dihydropteroate (R03067, EC 2.5.1.15). Catalysed by dihydropteroate synthase: folP.
Step 11: Dihydropteroate => Dihydrofolate. ATP + Dihydropteroate + L-Glutamate <=> ADP + Orthophosphate + Dihydrofolate (R02237, EC 6.3.2.12, 6.3.2.17). Catalysed by dihydrofolate synthase / folylpolyglutamate synthase: PBT88_13450.
Step 12: Dihydrofolate <=> Tetrahydrofolate. Tetrahydrofolate + NAD+ <=> Dihydrofolate + NADH + H+ (R00936, EC 1.5.1.3). Catalysed by dihydrofolate reductase: PBT88_03050. Alternatively: Tetrahydrofolate + NADP+ <=> Dihydrofolate + NADPH + H+ (R00939, EC 1.5.1.3). Catalysed by dihydrofolate reductase: PBT88_03050.

Reaction sequence 3:
Step 1: UMP <=> UDP. ATP + UMP <=> ADP + UDP (R00158, EC 2.7.4.22). Catalysed by uridylate kinase: pyrH (PBT88_08795).
Step 2: UDP <=> UTP. ATP + UDP <=> ADP + UTP (R00156, EC 2.7.4.6). Catalysed by nucleoside-diphosphate kinase: ndk (PBT88_08605).
Step 3: UTP => CTP. ATP + UTP + Ammonia <=> ADP + Orthophosphate + CTP (R00571, EC 6.3.4.2). Catalysed by CTP synthase: PBT88_06035. Alternatively: ATP + UTP + L-Glutamine + H2O <=> ADP + Orthophosphate + CTP + L-Glutamate (R00573, EC 6.3.4.2). Catalysed by CTP synthase: PBT88_06035.
Step 4: CTP <=> CDP. ATP + CDP <=> ADP + CTP (R00570, EC 2.7.4.6). Catalysed by nucleoside-diphosphate kinase: ndk.

Reaction sequence 4:
Step 1: L-Aspartate => Iminoaspartate. L-Aspartate + Oxygen <=> Iminoaspartate + Hydrogen peroxide (R00481, EC 1.4.3.16). Catalysed by L-aspartate oxidase: nadB (PBT88_20510).
Step 2: Iminoaspartate => Quinolinate. Quinolinate + 2 H2O + Orthophosphate <=> Iminoaspartate + Glycerone phosphate (R04292, EC 2.5.1.72). Catalysed by quinolinate synthase: nadA (PBT88_15835).
Step 3: Quinolinate => Nicotinate D-ribonucleotide. Nicotinate D-ribonucleotide + Diphosphate + CO2 <=> Quinolinate + 5-Phospho-alpha-D-ribose 1-diphosphate (R03348, EC 2.4.2.19). Catalysed by nicotinate-nucleotide pyrophosphorylase (carboxylating): nadC (PBT88_15820).
Step 4: Nicotinate D-ribonucleotide => Deamino-NAD+. ATP + Nicotinate D-ribonucleotide <=> Diphosphate + Deamino-NAD+ (R03005, EC 2.7.7.18). Catalysed by nicotinate-nucleotide adenylyltransferase: PBT88_01995.
Step 5: Deamino-NAD+ => NAD+. ATP + Deamino-NAD+ + L-Glutamine + H2O <=> AMP + Diphosphate + NAD+ + L-Glutamate (R00257, EC 6.3.5.1). Catalysed by NAD+ synthase (glutamine-hydrolysing): PBT88_04740.

Reaction sequence 5:
Step 1: Pantothenate => D-4'-Phosphopantothenate. ATP + Pantothenate <=> ADP + D-4'-Phosphopantothenate (R03018, EC 2.7.1.33). Catalysed by type III pantothenate kinase: PBT88_05905.
Step 2: D-4'-Phosphopantothenate => (R)-4'-Phosphopantothenoyl-L-cysteine. CTP + D-4'-Phosphopantothenate + L-Cysteine <=> CMP + Diphosphate + (R)-4'-Phosphopantothenoyl-L-cysteine (R04231, EC 6.3.2.5). Catalysed by phosphopantothenoylcysteine decarboxylase / phosphopantothenate---cysteine ligase: PBT88_05245.
Step 3: (R)-4'-Phosphopantothenoyl-L-cysteine => Pantetheine 4'-phosphate. (R)-4'-Phosphopantothenoyl-L-cysteine <=> Pantetheine 4'-phosphate + CO2 (R03269, EC 4.1.1.36). Catalysed by phosphopantothenoylcysteine decarboxylase / phosphopantothenate---cysteine ligase: PBT88_05245.
Step 4: Pantetheine 4'-phosphate => Dephospho-CoA. ATP + Pantetheine 4'-phosphate <=> Diphosphate + Dephospho-CoA (R03035, EC 2.7.7.3). Catalysed by pantetheine-phosphate adenylyltransferase: coaD (PBT88_06095).
Step 5: Dephospho-CoA => CoA. ATP + Dephospho-CoA <=> ADP + CoA (R00130, EC 2.7.1.24). Catalysed by dephospho-CoA kinase: coaE (PBT88_00065).

Reaction sequence 6:
Step 1: Pimeloyl-[acyl-carrier protein] => 8-Amino-7-oxononanoate. Pimeloyl-[acyl-carrier protein] + L-Alanine <=> 8-Amino-7-oxononanoate + Acyl-carrier protein + CO2 (R10124, EC 2.3.1.47). Catalysed by 8-amino-7-oxononanoate synthase: PBT88_03980.
Step 2: New starting compound: Pimeloyl-CoA => 8-Amino-7-oxononanoate. Pimeloyl-CoA + L-Alanine <=> 8-Amino-7-oxononanoate + CoA + CO2 (R03210, EC 2.3.1.47). Catalysed by 8-amino-7-oxononanoate synthase: PBT88_03980.
Step 3: 8-Amino-7-oxononanoate => 7,8-Diaminononanoate. S-Adenosyl-L-methionine + 8-Amino-7-oxononanoate <=> S-Adenosyl-4-methylthio-2-oxobutanoate + 7,8-Diaminononanoate (R03231, EC 2.6.1.62). Catalysed by adenosylmethionine---8-amino-7-oxononanoate aminotransferase: PBT88_03960.
Step 4: 7,8-Diaminononanoate => Dethiobiotin. ATP + 7,8-Diaminononanoate + CO2 <=> ADP + Orthophosphate + Dethiobiotin (R03182, EC 6.3.3.3). Catalysed by dethiobiotin synthetase: bioD (PBT88_03965), PBT88_03970.
Step 5: Dethiobiotin => Biotin. Dethiobiotin + Sulfur donor + 2 S-Adenosyl-L-methionine + 2 e- + 2 H+ <=> Biotin + 2 L-Methionine + 2 5'-Deoxyadenosine (R01078, EC 2.8.1.6). Catalysed by biotin synthase: bioB (PBT88_13245).

Reaction sequence 7:
Step 1: GTP => (8S)-3',8-Cyclo-7,8-dihydroguanosine 5'-triphosphate. GTP + S-Adenosyl-L-methionine + Reduced acceptor <=> (8S)-3',8-Cyclo-7,8-dihydroguanosine 5'-triphosphate + 5'-Deoxyadenosine + L-Methionine + Acceptor (R09394, EC 4.1.99.22). Catalysed by GTP 3',8-cyclase: moaA (PBT88_12670).
Step 2: (8S)-3',8-Cyclo-7,8-dihydroguanosine 5'-triphosphate => Precursor Z. (8S)-3',8-Cyclo-7,8-dihydroguanosine 5'-triphosphate + H2O <=> Precursor Z + Diphosphate (R11372, EC 4.6.1.17). Catalysed by cyclic pyranopterin monophosphate synthase: moaC (PBT88_05965).
Step 3: Precursor Z => Molybdopterin. Precursor Z + 2 Thiocarboxy-[sulfur-carrier protein] <=> Molybdopterin + 2 Sulfur-carrier protein (R09395, EC 2.8.1.12). Catalysed by molybdopterin synthase catalytic subunit: PBT88_04780.
Step 4: Molybdopterin => Adenylated molybdopterin. ATP + Molybdopterin <=> Diphosphate + Adenylated molybdopterin (R09726, EC 2.7.7.75). Catalysed by molybdopterin adenylyltransferase: moaB (PBT88_14995).
Step 5: Adenylated molybdopterin => Molybdoenzyme molybdenum cofactor. Adenylated molybdopterin + Molybdate <=> Molybdoenzyme molybdenum cofactor + AMP + H2O (R09735, EC 2.10.1.1). Catalysed by molybdopterin molybdotransferase: PBT88_05960.

Reaction sequence 8:
Step 1: IMP => N6-(1,2-Dicarboxyethyl)-AMP. GTP + IMP + L-Aspartate <=> GDP + Orthophosphate + N6-(1,2-Dicarboxyethyl)-AMP (R01135, EC 6.3.4.4). Catalysed by adenylosuccinate synthase: PBT88_02745.
Step 2: N6-(1,2-Dicarboxyethyl)-AMP => AMP. N6-(1,2-Dicarboxyethyl)-AMP <=> Fumarate + AMP (R01083, EC 4.3.2.2). Catalysed by adenylosuccinate lyase: purB (PBT88_11995).
Step 3: AMP => ADP. ATP + AMP <=> 2 ADP (R00127, EC 2.7.4.3). Catalysed by adenylate kinase: PBT88_04245.
Step 4: ADP => ATP. ATP + NDP <=> ADP + Nucleoside triphosphate (R00331, EC 2.7.4.6). Catalysed by nucleoside-diphosphate kinase: ndk.

Reaction sequence 9:
Step 1: Octanoyl-[acp] => [Lipoyl-carrier protein E2]-N6-octanoyl-L-lysine. Octanoyl-[acp] + Lipoyl-carrier protein E2 <=> [Lipoyl-carrier protein E2]-N6-octanoyl-L-lysine + Acyl-carrier protein (R12427, EC 2.3.1.181). Catalysed by lipoyl(octanoyl) transferase: lipB (PBT88_04880).
Step 2: [Lipoyl-carrier protein E2]-N6-octanoyl-L-lysine => Enzyme N6-(dihydrolipoyl)lysine. [Lipoyl-carrier protein E2]-N6-octanoyl-L-lysine + [Fe-S] cluster scaffold protein carrying a [4Fe-4S]2+ cluster + 2 S-Adenosyl-L-methionine + 2 Reduced [2Fe-2S] ferredoxin + 8 H+ <=> Enzyme N6-(dihydrolipoyl)lysine + [Fe-S] cluster scaffold protein + 2 Hydrogen sulfide + 4 Fe2+ + 2 L-Methionine + 2 5'-Deoxyadenosine + 2 Oxidized [2Fe-2S] ferredoxin (R12423, EC 2.8.1.8). Catalysed by lipoyl synthase: lipA (PBT88_09090).
Step 3: From the substrate of step 1: Octanoyl-[acp] => [Glycine cleavage system H]-N6-octanoyl-L-lysine. Octanoyl-[acp] + Glycine cleavage system H <=> [Glycine cleavage system H]-N6-octanoyl-L-lysine + Acyl-carrier protein (R12428, EC 2.3.1.181). Catalysed by lipoyl(octanoyl) transferase: lipB.
Step 4: [Glycine cleavage system H]-N6-octanoyl-L-lysine => Dihydrolipoylprotein. [Glycine cleavage system H]-N6-octanoyl-L-lysine + [Fe-S] cluster scaffold protein carrying a [4Fe-4S]2+ cluster + 2 S-Adenosyl-L-methionine + 2 Reduced [2Fe-2S] ferredoxin + 8 H+ <=> Dihydrolipoylprotein + [Fe-S] cluster scaffold protein + 2 Hydrogen sulfide + 4 Fe2+ + 2 L-Methionine + 2 5'-Deoxyadenosine + 2 Oxidized [2Fe-2S] ferredoxin (R12424, EC 2.8.1.8). Catalysed by lipoyl synthase: lipA.

Reaction sequence 10:
Step 1: L-Glutamate => gamma-L-Glutamyl-L-cysteine. ATP + L-Glutamate + L-Cysteine <=> ADP + Orthophosphate + gamma-L-Glutamyl-L-cysteine (R00894, EC 6.3.2.2). Catalysed by glutamate---cysteine ligase: PBT88_15660.
Step 2: gamma-L-Glutamyl-L-cysteine => Glutathione. ATP + gamma-L-Glutamyl-L-cysteine + Glycine <=> ADP + Orthophosphate + Glutathione (R00497, EC 6.3.2.3). Catalysed by glutathione synthase: gshB (PBT88_12150).

Reaction sequence 11 (genes listed for only part of it):
Step 1: L-Glutamate => L-Glutamyl-tRNA(Glu). tRNA(Glu) + L-Glutamate + ATP <=> L-Glutamyl-tRNA(Glu) + Diphosphate + AMP (R05578, EC 6.1.1.17). Catalysed by glutamyl-tRNA synthetase: gltX (PBT88_00385), gltX (PBT88_05945).
Step 2: L-Glutamyl-tRNA(Glu) => (S)-4-Amino-5-oxopentanoate. Reaction R04109. No gene is listed for this step.
Step 3: (S)-4-Amino-5-oxopentanoate => 5-Aminolevulinate. 5-Aminolevulinate <=> (S)-4-Amino-5-oxopentanoate (R02272, EC 5.4.3.8). Catalysed by glutamate-1-semialdehyde 2,1-aminomutase: PBT88_18075.
Step 4: 5-Aminolevulinate => Porphobilinogen. 2 5-Aminolevulinate <=> Porphobilinogen + 2 H2O (R00036, EC 4.2.1.24). Catalysed by porphobilinogen synthase: hemB (PBT88_08960).
Step 5: Porphobilinogen => Hydroxymethylbilane. 4 Porphobilinogen + H2O <=> Hydroxymethylbilane + 4 Ammonia (R00084, EC 2.5.1.61). Catalysed by hydroxymethylbilane synthase: hemC (PBT88_20570).
Step 6: Hydroxymethylbilane => Uroporphyrinogen III. Hydroxymethylbilane <=> Uroporphyrinogen III + H2O (R03165, EC 4.2.1.75). Catalysed by uroporphyrinogen-III synthase: PBT88_20575.
Step 7: Uroporphyrinogen III => Coproporphyrinogen III. Uroporphyrinogen III <=> Coproporphyrinogen III + 4 CO2 (R03197, EC 4.1.1.37). Catalysed by uroporphyrinogen decarboxylase: hemE (PBT88_00045).
Step 8: Coproporphyrinogen III => Protoporphyrinogen IX. Coproporphyrinogen III + Oxygen <=> Protoporphyrinogen IX + 2 CO2 + 2 H2O (R03220, EC 1.3.3.3). Catalysed by coproporphyrinogen III oxidase: hemF (PBT88_04895). Alternatively: Coproporphyrinogen III + 2 S-Adenosyl-L-methionine <=> Protoporphyrinogen IX + 2 CO2 + 2 L-Methionine + 2 5'-Deoxyadenosine (R06895, EC 1.3.98.3). Catalysed by oxygen-independent coproporphyrinogen III oxidase: hemN (PBT88_12900).
Step 9: Protoporphyrinogen IX => Protoporphyrin. Protoporphyrinogen IX + 3 Acceptor <=> Protoporphyrin + 3 Reduced acceptor (R12605, EC 1.3.99.-). Catalysed by protoporphyrinogen IX oxidase: PBT88_00040.
Step 10: Protoporphyrin => Heme. Protoporphyrin + Fe2+ <=> Heme + 2 H+ (R00310, EC 4.98.1.1). Catalysed by protoporphyrin/coproporphyrin ferrochelatase: hemH (PBT88_19235).

Reaction sequence 12 (genes listed for only part of it):
Step 1: GTP => 2,5-Diamino-6-(5-phospho-D-ribosylamino)pyrimidin-4(3H)-one. GTP + 4 H2O <=> Formate + 2,5-Diamino-6-(5-phospho-D-ribosylamino)pyrimidin-4(3H)-one + 2 Orthophosphate (R00425, EC 3.5.4.25). Catalysed by GTP cyclohydrolase II: ribA (PBT88_20960); 3,4-dihydroxy 2-butanone 4-phosphate synthase / GTP cyclohydrolase II: ribB (PBT88_00365).
Step 2: 2,5-Diamino-6-(5-phospho-D-ribosylamino)pyrimidin-4(3H)-one => 5-Amino-6-(5'-phosphoribosylamino)uracil. 2,5-Diamino-6-(5-phospho-D-ribosylamino)pyrimidin-4(3H)-one + H2O <=> 5-Amino-6-(5'-phosphoribosylamino)uracil + Ammonia (R03459, EC 3.5.4.26). Catalysed by diaminohydroxyphosphoribosylaminopyrimidine deaminase / 5-amino-6-(5-phosphoribosylamino)uracil reductase: ribD (PBT88_00375).
Step 3: 5-Amino-6-(5'-phosphoribosylamino)uracil => 5-Amino-6-(5'-phospho-D-ribitylamino)uracil. 5-Amino-6-(5'-phospho-D-ribitylamino)uracil + NADP+ <=> 5-Amino-6-(5'-phosphoribosylamino)uracil + NADPH + H+ (R03458, EC 1.1.1.193). Catalysed by diaminohydroxyphosphoribosylaminopyrimidine deaminase / 5-amino-6-(5-phosphoribosylamino)uracil reductase: ribD.
Step 4: 5-Amino-6-(5'-phospho-D-ribitylamino)uracil => 5-Amino-6-(1-D-ribitylamino)uracil. Reaction R07280. No gene is listed for this step.
Step 5: New starting compound: D-Ribulose 5-phosphate => L-3,4-Dihydroxybutan-2-one 4-phosphate. D-Ribulose 5-phosphate <=> L-3,4-Dihydroxybutan-2-one 4-phosphate + Formate (R07281, EC 4.1.99.12). Catalysed by 3,4-dihydroxy 2-butanone 4-phosphate synthase / GTP cyclohydrolase II: ribB.
Step 6: 5-Amino-6-(1-D-ribitylamino)uracil + L-3,4-Dihydroxybutan-2-one 4-phosphate => 6,7-Dimethyl-8-(D-ribityl)lumazine. 5-Amino-6-(1-D-ribitylamino)uracil + L-3,4-Dihydroxybutan-2-one 4-phosphate <=> 6,7-Dimethyl-8-(D-ribityl)lumazine + 2 H2O + Orthophosphate (R04457, EC 2.5.1.78). Catalysed by 6,7-dimethyl-8-ribityllumazine synthase: ribH (PBT88_00360).
Step 7: 6,7-Dimethyl-8-(D-ribityl)lumazine => Riboflavin. 2 6,7-Dimethyl-8-(D-ribityl)lumazine <=> Riboflavin + 5-Amino-6-(1-D-ribitylamino)uracil (R00066, EC 2.5.1.9). Catalysed by riboflavin synthase: PBT88_00370.
Step 8: Riboflavin => FMN. ATP + Riboflavin <=> ADP + FMN (R00549, EC 2.7.1.26). Catalysed by riboflavin kinase / FMN adenylyltransferase: PBT88_03045.
Step 9: FMN => FAD. ATP + FMN <=> Diphosphate + FAD (R00161, EC 2.7.7.2). Catalysed by riboflavin kinase / FMN adenylyltransferase: PBT88_03045.

Reaction sequence 13 (genes listed for only part of it):
Step 1: L-Glutamyl-tRNA(Glu) => (S)-4-Amino-5-oxopentanoate. Reaction R04109. No gene is listed for this step.
Step 2: (S)-4-Amino-5-oxopentanoate => 5-Aminolevulinate. Reaction R02272 (PBT88_18075), as in step 3 of reaction sequence 11.
Step 3: 5-Aminolevulinate => Porphobilinogen. Reaction R00036 (hemB), as in step 4 of reaction sequence 11.
Step 4: Porphobilinogen => Hydroxymethylbilane. Reaction R00084 (hemC), as in step 5 of reaction sequence 11.
Step 5: Hydroxymethylbilane => Uroporphyrinogen III. Reaction R03165 (PBT88_20575), as in step 6 of reaction sequence 11.

Name of this pathway: Biosynthesis of cofactors - Sphingomonas abietis
KEGG pathway sabi01240
Class: Pathway map
